bigg_iIT341-sbml3 (dengxiao01/model_contorl): Intracellular source/sink
Organism: Helicobacter pylori 26695
5 reactions.
The model file names no subsystems; reactions are grouped by the subsystem or pathway that their identifiers have in BiGG, VMH, KEGG or MetaCyc, so a group may be only a fragment of its pathway.

Boundary reactions, extracellular region, leaves the system: Na(+); L-threonine; L-tyrosine; xanthine.
Boundary reactions, extracellular region, both ways: L-valine.